model_spneumoniaeR6 (BioSystemsUM/BioISO): Arginine and proline metabolism
Organism: an organism or community that the file does not name
16 reactions and 14 genes.

1. 2-Oxoglutarate+NH3+NADPH+H+=>L-Glutamate+NADP++H2O (R00248_C3_cytop), EC 1.4.1.13, 1.4.1.3, 1.4.1.4
   2-Oxoglutarate + H+ + NH3 + NADPH => H2O + NADP+ + L-Glutamate  (cytoplasmic)
   Genes: gdhA [spr1181]

2. ATP+L-Glutamate=>ADP+L-Glutamyl5-phosphate (R00239_C3_cytop), EC 2.7.2.11
   ATP + L-Glutamate => L-Glutamyl 5-phosphate + ADP  (cytoplasmic)
   Genes: proB [spr0832]

3. L-Glutamyl5-phosphate+NADPH+H+=>L-Glutamate5-semialdehyde+Orthophosphate+NADP+ (R03313_C3_cytop), EC 1.2.1.41
   H+ + L-Glutamyl 5-phosphate + NADPH => L-Glutamate 5-semialdehyde + NADP+ + Orthophosphate  (cytoplasmic)
   Genes: proA [spr0833]

4. L-Glutamate5-semialdehyde<=>(S)-1-Pyrroline-5-carboxylate+H2O (R03314_C3_cytop)
   L-Glutamate 5-semialdehyde <=> H2O + (S)-1-Pyrroline-5-carboxylate  (cytoplasmic)

5. (S)-1-Pyrroline-5-carboxylate+NADPH+H+=>L-Proline+NADP+ (R01251_C3_cytop), EC 1.5.1.2
   H+ + (S)-1-Pyrroline-5-carboxylate + NADPH => L-Proline + NADP+  (cytoplasmic)
   Genes: proC [spr0834]

6. ATP+L-Glutamate+NH3=>ADP+Orthophosphate+L-Glutamine (R00253_C3_cytop), EC 6.3.1.2
   NH3 + ATP + L-Glutamate => L-Glutamine + Orthophosphate + ADP  (cytoplasmic)
   Genes: glnA [spr0444]

7. L-Glutamate+NH3=>L-Glutamine+H2O (R00256_C3_cytop), EC 1.4.1.13, 1.4.7.1, 3.5.1.2, 3.5.1.38, 6.3.5.4, 6.3.5.5
   NH3 + L-Glutamate => H2O + L-Glutamine  (cytoplasmic)
   Genes: spr0789 or carA [spr1154] or carB [spr1153]

8. ATP+NH3+CO2=>ADP+Carbamoylphosphate (R00150_C3_cytop), EC 2.7.2.2
   NH3 + ATP + CO2 => ADP + Carbamoyl phosphate  (cytoplasmic)
   Genes: arcC [spr1958]

9. ATP+L-Citrulline+L-Aspartate=>AMP+Diphosphate+N-(L-Arginino)succinate (R01954_C3_cytop), EC 6.3.4.5
   L-Citrulline + L-Aspartate + ATP => AMP + N-(L-Arginino)succinate + Diphosphate  (cytoplasmic)
   Genes: argG [spr0102]

10. N-(L-Arginino)succinate=>Fumarate+L-Arginine (R01086_C3_cytop), EC 4.3.2.1
   N-(L-Arginino)succinate => L-Arginine + Fumarate  (cytoplasmic)
   Genes: argH [spr0103]

11. L-Arginine=>Agmatine+CO2 (R00566_C3_cytop), EC 4.1.1.19
   L-Arginine => Agmatine + CO2  (cytoplasmic)

12. Agmatine+H2O=>N-Carbamoylputrescine+NH3 (R01416_C3_cytop), EC 3.5.3.12
   H2O + Agmatine => N-Carbamoylputrescine + NH3  (cytoplasmic)
   Genes: spr0822

13. N-Carbamoylputrescine+H2O=>Putrescine+CO2+NH3 (R01152_C3_cytop), EC 3.5.1.53
   H2O + N-Carbamoylputrescine => NH3 + Putrescine + CO2  (cytoplasmic)

14. S-Adenosylmethioninamine+Putrescine=>5'-Methylthioadenosine+Spermidine+H+ (R01920_C3_cytop), EC 2.5.1.16
   S-Adenosylmethioninamine + Putrescine => H+ + 5'-Methylthioadenosine + Spermidine  (cytoplasmic)
   Genes: speE [spr0819]

15. S-Adenosylmethioninamine+Spermidine<=>5'-Methylthioadenosine+Spermine+H+ (R02869_C3_cytop), EC 2.5.1.16, 2.5.1.22
   S-Adenosylmethioninamine + Spermidine <=> H+ + 5'-Methylthioadenosine + Spermine  (cytoplasmic)
   Genes: speE [spr0819] or spr0407

16. S-Adenosyl-L-methionine+H+=>S-Adenosylmethioninamine+CO2 (R00178_C3_cytop), EC 4.1.1.50
   H+ + S-Adenosyl-L-methionine => S-Adenosylmethioninamine + CO2  (cytoplasmic)